Idiomarina loihiensis L2TR (ModelSEED/ProjectNotebooks): Glycolysis / Gluconeogenesis
Organism: Idiomarina loihiensis L2TR
17 reactions and 18 genes.
The model file names no subsystems; reactions are grouped by the subsystem or pathway that their identifiers have in BiGG, VMH, KEGG or MetaCyc, so a group may be only a fragment of its pathway.

1. alpha-D-Glucose 1-phosphate 1,6-phosphomutase, EC 5.4.2.2, 5.4.2.5
   Glucose-1-phosphate <-> D-glucose-6-phosphate  (cytosol)
   Genes: GAP

2. alpha-D-Glucose 6-phosphate ketol-isomerase, EC 5.1.3.15, 5.3.1.9
   D-glucose-6-phosphate <-> beta-D-Glucose 6-phosphate  (cytosol)
   Genes: peg_883

3. beta-D-Glucose 6-phosphate ketol-isomerase, EC 5.3.1.9
   beta-D-Glucose 6-phosphate <-> D-fructose-6-phosphate  (cytosol)
   Genes: peg_883

4. Ethanol:NAD+ oxidoreductase, EC 1.1.1.1, 1.1.1.71
   NAD + Ethanol <-> NADH + H+ + Acetaldehyde  (cytosol)
   Genes: peg_1729 or peg_1806 or peg_1299 or peg_592

5. Acetaldehyde:NAD+ oxidoreductase, EC 1.2.1.3, 1.2.1.5
   H2O + NAD + Acetaldehyde -> NADH + 2 H+ + Acetate  (cytosol)
   Genes: peg_1069

6. Acetate:CoA ligase (AMP-forming), EC 6.2.1.1
   ATP + H+ + CoA + Acetate <-> PPi + Acetyl-CoA + AMP  (cytosol)
   Genes: peg_1994

7. acetyl-CoA:enzyme N6-(dihydrolipoyl)lysine S-acetyltransferase, EC 2.3.1.12
   Acetyl-CoA + Dihydrolipoamide <-> S-Acetyldihydrolipoamide + CoA  (cytosol)
   Genes: peg_555

8. 2-(alpha-Hydroxyethyl)thiamine diphosphate:lipoamide, EC 1.2.4.1
   2-Hydroxyethyl-ThPP + Lipoamide <-> S-Acetyldihydrolipoamide + TPP  (cytosol)
   Genes: peg_554

9. pyruvate:thiamin diphosphate acetaldehydetransferase, EC 1.2.4.1, 2.2.1.6, 4.1.1.1
   H+ + TPP + Pyruvate -> 2-Hydroxyethyl-ThPP + CO2  (cytosol)
   Genes: peg_554

10. ATP:pyruvate O2-phosphotransferase, EC 2.7.1.40
   ATP + Pyruvate <-> ADP + Phosphoenolpyruvate  (cytosol)
   Genes: peg_1438

11. 2-Phospho-D-glycerate hydro-lyase, EC 4.2.1.11
   2-Phospho-D-glycerate <-> H2O + Phosphoenolpyruvate  (cytosol)
   Genes: peg_1011

12. 2-Phospho-D-glycerate 2,3-phosphomutase, EC 5.4.2.1, 5.4.2.11, 5.4.2.12
   2-Phospho-D-glycerate <-> 3-Phosphoglycerate  (cytosol)
   Genes: peg_45

13. ATP:3-phospho-D-glycerate 1-phosphotransferase, EC 2.7.2.3
   3-Phosphoglycerate + ATP + H+ <-> 1,3-Bisphospho-D-glycerate + ADP  (cytosol)
   Genes: peg_2199

14. D-Glyceraldehyde-3-phosphate:NADP+ oxidoreductase(phosphorylating), EC 1.2.1.13, 1.2.1.59
   NADPH + 1,3-Bisphospho-D-glycerate -> Glyceraldehyde3-phosphate + NADP + Phosphate  (cytosol)
   Genes: peg_1441

15. D-Glyceraldehyde-3-phosphate:NAD+ oxidoreductase(phosphorylating), EC 1.2.1.12, 1.2.1.59
   Glyceraldehyde3-phosphate + NAD + Phosphate <-> NADH + 1,3-Bisphospho-D-glycerate  (cytosol)
   Genes: peg_2113

16. D-Glyceraldehyde-3-phosphate ketol-isomerase, EC 5.3.1.1
   Glyceraldehyde3-phosphate <-> Glycerone-phosphate  (cytosol)
   Genes: peg_351

17. ATP:oxaloacetate carboxy-lyase (transphosphorylating), EC 4.1.1.49
   Oxaloacetate + ATP + H+ -> ADP + CO2 + Phosphoenolpyruvate  (cytosol)
   Genes: peg_277

Genes: GAP, peg_1441, peg_2113, peg_555, peg_1729, peg_1806, peg_1299, peg_592, peg_1069, peg_351, peg_1438, peg_1994, peg_554, peg_883, peg_1011, peg_2199, peg_45, peg_277